One subsystem of 512314.0 (lanl/friendlyNets), a genome-scale metabolic model of uncultured Roseburia sp.: 12 reactions and 21 genes.
The model file names no subsystems; reactions are grouped by the subsystem or pathway that their identifiers have in BiGG, VMH, KEGG or MetaCyc, so a group may be only a fragment of its pathway.

- H2O + 2 ATP + CO2 + NH3 -> Carbamoylphosphate + 2 ADP + Phosphate + 3 H+ in the cytosol. Carbon-dioxide:ammonia ligase (ADP-forming,carbamate-phosphorylating) (EC 6.3.4.16, 6.3.4.16-), encoded by SCJ11336.1.
- L-Asparagine + H2O -> NH3 + L-Aspartate in the cytosol. L-Asparagine amidohydrolase (EC 3.5.1.1, 3.5.1.38), encoded by SCJ14337.1.
- 2-Oxoglutarate + L-Aspartate <-> L-Glutamate + Oxaloacetate in the cytosol. L-Aspartate:2-oxoglutarate aminotransferase (EC 2.6.1.1), encoded by SCI89496.1 or SCI74715.1 or SCI93072.1 or SCJ24956.1 or SCJ28814.1 or SCI89496.1.
- 2-Oxoglutarate + L-Alanine <-> Pyruvate + L-Glutamate in the cytosol. L-Alanine:2-oxoglutarate aminotransferase (EC 2.6.1.2), encoded by SCJ05266.1.
- L-Glutamine + D-fructose-6-phosphate <-> L-Glutamate + D-Glucosamine phosphate in the cytosol. L-glutamine:D-fructose-6-phosphate isomerase (deaminating) (EC 2.6.1.16), encoded by SCI89487.1.
- ATP + NH3 + L-Glutamate -> ADP + Phosphate + L-Glutamine + H+ in the cytosol. L-Glutamate:ammonia ligase (ADP-forming) (EC 6.3.1.2), encoded by SCJ10989.1 or SCI73824.1.
- H2O + L-Glutamine -> NH3 + L-Glutamate in the cytosol. L-Glutamine amidohydrolase (EC 3.5.1.2, 3.5.1.38, 6.3.5.4), encoded by SCI77188.1 or SCI21628.1 or SCI77155.1 or SCJ02558.1.
- H2O + NADP + L-Glutamate <-> NADPH + NH3 + 2-Oxoglutarate + H+ in the cytosol. L-Glutamate:NADP+ oxidoreductase (deaminating) (EC 1.4.1.3, 1.4.1.4), encoded by SCI94589.1 or SCI10485.1 or SCI84098.1 or SCJ14949.1.
- NADP + 2 L-Glutamate <-> NADPH + 2-Oxoglutarate + L-Glutamine + H+ in the cytosol. L-Glutamate:NADP+ oxidoreductase (transaminating) (EC 1.4.1.13), encoded by SCI10485.1 or SCI84098.1 or SCJ14949.1.
- L-Glutamine + 6-O-phosphonato-beta-D-fructofuranose -> L-Glutamate + D-Glucosamine phosphate in the cytosol. L-glutamine:D-fructose-6-phosphate isomerase (deaminating) (EC 2.6.1.16), no gene assigned.
- Citrulline + ATP + L-Aspartate -> PPi + AMP + 2 H+ + L-Argininosuccinate in the cytosol. L-Citrulline:L-aspartate ligase (AMP-forming) (EC 6.3.4.5), encoded by SCJ18918.1.
- L-Argininosuccinate <-> L-Arginine + Fumarate in the cytosol. 2-(Nomega-L-arginino)succinate arginine-lyase (fumarate-forming) (EC 4.3.2.1), encoded by SCI17521.1.

Genes: SCJ05266.1, SCI17521.1, SCI89487.1, SCJ10989.1, SCI73824.1, SCJ11336.1, SCI77188.1, SCI21628.1, SCI77155.1, SCJ02558.1, SCI94589.1, SCI10485.1, SCI84098.1, SCJ14949.1, SCI89496.1, SCI74715.1, SCI93072.1, SCJ24956.1, SCJ28814.1, SCJ18918.1, SCJ14337.1

Subsystem: Alanine, aspartate and glutamate metabolism